Pathway: 2-Oxocarboxylic acid metabolism - Colius striatus (speckled mousebird)
KEGG pathway csti01210
Organism: Colius striatus (speckled mousebird) (Eukaryotes > Animals > Birds > other Telluraves)
Projected from a reference pathway through KEGG orthologs, so not all of it need apply to this organism.
Class: Pathway map

Citrate cycle, first carbon oxidation, oxaloacetate => 2-oxoglutarate (module M00010, partly present):
1) Oxaloacetate + Acetyl-CoA => Citrate. Reaction R00351. No gene is listed for this step.
2) Citrate => Isocitrate. Citrate <=> cis-Aconitate + H2O (R01325, EC 4.2.1.3). Catalysed by aconitate hydratase: ACO1 (104550094), ACO2 (104550208). Then: Isocitrate <=> cis-Aconitate + H2O (R01900, EC 4.2.1.3). Catalysed by aconitate hydratase: ACO1, ACO2. Alternatively: Citrate <=> Isocitrate (R01324, EC 4.2.1.3). Catalysed by aconitate hydratase: ACO1, ACO2.
3) Isocitrate => 2-Oxoglutarate. Isocitrate + NADP+ <=> Oxalosuccinate + NADPH + H+ (R01899, EC 1.1.1.42). Catalysed by isocitrate dehydrogenase: IDH1 (104558262). Then: Oxalosuccinate <=> 2-Oxoglutarate + CO2 (R00268, EC 1.1.1.42). Catalysed by isocitrate dehydrogenase: IDH1. Alternatively: Isocitrate + NADP+ <=> 2-Oxoglutarate + CO2 + NADPH + H+ (R00267, EC 1.1.1.42). Catalysed by isocitrate dehydrogenase: IDH1. Alternatively: Isocitrate + NAD+ <=> 2-Oxoglutarate + CO2 + NADH + H+ (R00709, EC 1.1.1.41). Catalysed by isocitrate dehydrogenase (NAD+): IDH3A (104550984), 104560944.

Further reactions:
3-Methyl-2-oxobutanoic acid <=> L-Valine. L-Valine + 2-Oxoglutarate <=> 3-Methyl-2-oxobutanoic acid + L-Glutamate (R01214, EC 2.6.1.42). Catalysed by branched-chain amino acid aminotransferase: BCAT1 (104561034).
(S)-3-Methyl-2-oxopentanoic acid <=> L-Isoleucine. L-Isoleucine + 2-Oxoglutarate <=> (S)-3-Methyl-2-oxopentanoic acid + L-Glutamate (R02199, EC 2.6.1.42). Catalysed by branched-chain amino acid aminotransferase: BCAT1.
N-Acetylornithine => L-Ornithine. N-Acetylornithine + H2O <=> Acetate + L-Ornithine (R00669, EC 3.5.1.14). Catalysed by aminoacylase: ACY1 (104554008).
2-Oxoglutarate <=> L-Glutamate. L-Alanine + 2-Oxoglutarate <=> Pyruvate + L-Glutamate (R00258, EC 2.6.1.2). Catalysed by alanine transaminase: GPT2 (104557365).
Links 2-Oxoglutarate + L-Phenylalanine and L-Glutamate + Phenylpyruvate. L-Phenylalanine + 2-Oxoglutarate <=> Phenylpyruvate + L-Glutamate (R00694, EC 2.6.1.1). Catalysed by aspartate aminotransferase, cytoplasmic: GOT1 (104556194); aspartate aminotransferase, mitochondrial: GOT2 (104554036).
Links 2-Oxoglutarate + L-Tyrosine and L-Glutamate + 3-(4-Hydroxyphenyl)pyruvate. L-Tyrosine + 2-Oxoglutarate <=> 3-(4-Hydroxyphenyl)pyruvate + L-Glutamate (R00734, EC 2.6.1.1). Catalysed by aspartate aminotransferase, cytoplasmic: GOT1; aspartate aminotransferase, mitochondrial: GOT2.
2-Oxoglutarate => Succinyl-CoA. 2-Oxoglutarate + CoA + NAD+ <=> Succinyl-CoA + CO2 + NADH + H+ (R08549, EC 1.2.1.105). Catalysed by 2-oxoglutarate dehydrogenase E1 component: 104550654, OGDHL (104559043); dihydrolipoyl dehydrogenase: DLD (104558886); 2-oxoglutarate dehydrogenase E2 component (dihydrolipoamide succinyltransferase): DLST (104549655).
2-Oxoadipate => Glutaryl-CoA. 2-Oxoadipate + CoA + NAD+ <=> Glutaryl-CoA + CO2 + NADH + H+ (R01933, EC 1.2.1.-). Catalysed by dihydrolipoyl dehydrogenase: DLD; 2-oxoglutarate dehydrogenase E2 component (dihydrolipoamide succinyltransferase): DLST; 2-oxoadipate dehydrogenase E1 component: DHTKD1 (104549268).
2-Oxoadipate <=> L-2-Aminoadipate. L-2-Aminoadipate + 2-Oxoglutarate <=> 2-Oxoadipate + L-Glutamate (R01939, EC 2.6.1.39). Catalysed by kynurenine/2-aminoadipate aminotransferase: AADAT (104555407).
Pyruvate => Acetyl-CoA. Pyruvate + CoA + NAD+ <=> Acetyl-CoA + CO2 + NADH + H+ (R00209, EC 1.2.1.104). Catalysed by pyruvate dehydrogenase E1 component subunit alpha: PDHA1 (104553287); pyruvate dehydrogenase E1 component subunit beta: PDHB (104559478); dihydrolipoyl dehydrogenase: DLD; pyruvate dehydrogenase E2 component (dihydrolipoyllysine-residue acetyltransferase): DLAT (104554594).
3-Methyl-2-oxobutanoic acid => 2-Methylpropanoyl-CoA. 3-Methyl-2-oxobutanoic acid + CoA + NAD+ <=> 2-Methylpropanoyl-CoA + CO2 + NADH + H+ (R01210, EC 1.2.1.25). Catalysed by 2-oxoisovalerate dehydrogenase E1 component subunit beta: BCKDHB (104549209); dihydrolipoyl dehydrogenase: DLD; 2-oxoisovalerate dehydrogenase E2 component (dihydrolipoyl transacylase): DBT (104550262).
2-Oxobutanoate <=> (S)-2-Aminobutanoate. (S)-2-Aminobutanoate + 2-Oxoglutarate <=> 2-Oxobutanoate + L-Glutamate (R10991, EC 2.6.1.42). Catalysed by branched-chain amino acid aminotransferase: BCAT1.
2-Oxobutanoate <=> (S)-2-Aminobutanoate. L-Alanine + 2-Oxobutanoate <=> Pyruvate + (S)-2-Aminobutanoate (R10992, EC 2.6.1.44). Catalysed by alanine-glyoxylate transaminase / (R)-3-amino-2-methylpropionate-pyruvate transaminase: AGXT2 (104562530).
(S)-3-Methyl-2-oxopentanoic acid => (S)-2-Methylbutanoyl-CoA. (S)-3-Methyl-2-oxopentanoic acid + CoA + NAD+ <=> (S)-2-Methylbutanoyl-CoA + CO2 + NADH + H+ (R03171, EC 1.2.1.25). Catalysed by 2-oxoisovalerate dehydrogenase E1 component subunit beta: BCKDHB; dihydrolipoyl dehydrogenase: DLD; 2-oxoisovalerate dehydrogenase E2 component (dihydrolipoyl transacylase): DBT.
Oxaloacetate <=> L-Aspartate. L-Aspartate + 2-Oxoglutarate <=> Oxaloacetate + L-Glutamate (R00355, EC 2.6.1.1). Catalysed by aspartate aminotransferase, cytoplasmic: GOT1; aspartate aminotransferase, mitochondrial: GOT2.
4-Methyl-2-oxopentanoate <=> L-Leucine. L-Leucine + 2-Oxoglutarate <=> 4-Methyl-2-oxopentanoate + L-Glutamate (R01090, EC 2.6.1.42). Catalysed by branched-chain amino acid aminotransferase: BCAT1.
4-Methyl-2-oxopentanoate => 3-Methylbutanoyl-CoA. 4-Methyl-2-oxopentanoate + CoA + NAD+ <=> 3-Methylbutanoyl-CoA + CO2 + NADH + H+ (R01651, EC 1.2.1.25). Catalysed by 2-oxoisovalerate dehydrogenase E1 component subunit beta: BCKDHB; dihydrolipoyl dehydrogenase: DLD; 2-oxoisovalerate dehydrogenase E2 component (dihydrolipoyl transacylase): DBT.
L-Alanine <=> Pyruvate. L-Alanine + Glyoxylate <=> Pyruvate + Glycine (R00369, EC 2.6.1.44). Catalysed by alanine-glyoxylate transaminase / (R)-3-amino-2-methylpropionate-pyruvate transaminase: AGXT2.
Links 2-Oxo-5-methylthiopentanoic acid and Homomethionine. 2-Oxo-5-methylthiopentanoic acid + L-Amino acid <=> Homomethionine + 2-Oxo acid (R08622, EC 2.6.1.-). Catalysed by branched-chain amino acid aminotransferase: BCAT1.
Links 2-Oxo-6-methylthiohexanoic acid and Dihomomethionine. 2-Oxo-6-methylthiohexanoic acid + L-Amino acid <=> Dihomomethionine + 2-Oxo acid (R08626, EC 2.6.1.-). Catalysed by branched-chain amino acid aminotransferase: BCAT1.

Modules complete in this genome:
Citrate cycle, second carbon oxidation, 2-oxoglutarate => oxaloacetate (M00011)
Pyruvate oxidation, pyruvate => acetyl-CoA (M00307)
